Diaphorobacter-nitroreducens (paromita98/RECONSTRUCTION-OF-GENOME-SCALE-METABOLIC-MODEL): seleno-amino acid biosynthesis (plants)
Organism: Diaphorobacter nitroreducens
15 reactions and 9 genes.

reaction | equation | compartment | EC | gene rule | PMID
acetyl-CoA:L-serine O-acetyltransferase | Acetyl-CoA + L-Serine -> CoA + O-Acetyl-L-serine | cytosol | 2.3.1.30 | - | -
O3-acetyl-L-serine:hydrogen-sulfide 2-amino-2-carboxyethyltransferase | O-Acetyl-L-serine + H2S -> Acetate + L-Cysteine | cytosol | 2.5.1.47 | NZ_CP016278_1_3794515_3793619 or NZ_CP016278_1_391593_392096 | -
O3-Acetyl-L-serine acetate-lyase (adding hydrogen sulfide) | O-Acetyl-L-serine + H2S2O3 <-> H+ + Acetate + S-sulfocysteine | cytosol | 2.5.1.47 | NZ_CP016278_1_3794515_3793619 or NZ_CP016278_1_391593_392096 | -
cysteine synthase (Selenide) | O-Acetyl-L-serine + Selenide <-> H+ + Acetate + L-Selenocysteine | cytosol | 2.5.1.47 | NZ_CP016278_1_3794515_3793619 or NZ_CP016278_1_391593_392096 | -
L-Cysteine hydrogen-sulfide-lyase (deaminating; pyruvate-forming) | H2O + L-Cysteine -> H+ + Pyruvate + NH3 + H2S | cytosol | 4.4.1.1, 4.2.1.15 | NZ_CP016278_1_1361493_1362770 or NZ_CP016278_1_3646229_3644937 or NZ_CP016278_1_561856_563037 or NZ_CP016278_1_653924_652644 | -
L-Cystine L-Cysteine-lyase (deaminating) | H2O + L-Cystine <-> Pyruvate + NH3 + Thiocysteine | cytosol | 4.4.1.1, 4.2.1.15 | NZ_CP016278_1_1361493_1362770 or NZ_CP016278_1_3646229_3644937 or NZ_CP016278_1_561856_563037 or NZ_CP016278_1_653924_652644 | -
O3-Acetyl-L-serine acetate-lyase (adding hydrogen sulfide) | O-Acetyl-L-serine + Selenide -> H+ + Acetate + Selenocysteine | cytosol | 2.5.1.47 | NZ_CP016278_1_3794515_3793619 or NZ_CP016278_1_391593_392096 | -
O3-acetyl-L-serine:thiosulfate 2-amino-2-carboxyethyltransferase (reducing, L-cysteine-forming) | O-Acetyl-L-serine + H2S2O3 + trdrd -> H+ + Acetate + Sulfite + L-Cysteine + trdox | cytosol | 2.5.1.49 | NZ_CP016278_1_1361499_1362770 or NZ_CP016278_1_3646229_3644937 or NZ_CP016278_1_3794515_3793619 or NZ_CP016278_1_391593_392096 or NZ_CP016278_1_561856_563037 or NZ_CP016278_1_653924_652644 | -
Cystathionine L-homocysteine-lyase (deaminating) | H2O + Cystathionine -> Pyruvate + NH3 + Homocysteine | cytosol | 4.4.1.13, 4.4.1.6, 4.4.1.8 | NZ_CP016278_1_1346368_1345160 | -
5-Methyltetrahydropteroyltri-L-glutamate:L-homocysteine S-methyltransferase | Homocysteine + 5-Methyltetrahydropteroyltri-L-glutamate -> L-Methionine + Tetrahydropteroyltri-L-glutamate | cytosol | 2.1.1.14 | NZ_CP016278_1_608162_605820 | -
5-methyltetrahydropteroyltri-L-glutamate:L-selenohomocysteine Se-methyltransferase | 5-Methyltetrahydropteroyltri-L-glutamate + Selenohomocysteine <-> Tetrahydropteroyltri-L-glutamate + Selenomethionine | cytosol | 2.1.1.14 | NZ_CP016278_1_608162_605820 | -
Selenocystathionine L-homocysteine-lyase (deaminating) | H2O + Selenocystathionine -> Pyruvate + NH3 + Selenohomocysteine | cytosol | 4.4.1.13, 4.4.1.6, 4.4.1.8 | NZ_CP016278_1_1346368_1345160 | -
S-Alkyl-L-cysteine alkylthiol-lyase (deaminating) | H2O + H+ + S-Alkyl-L-cysteine -> Pyruvate + NH3 + Alkyl thiol | cytosol | 4.4.1.13, 4.4.1.6, 4.4.1.8 | NZ_CP016278_1_1346368_1345160 | -
RS-CH2-CH(NH3+)COO- thiol-lyase (deaminating) | H2O + H+ + S-Aryl-L-cysteine -> Pyruvate + NH3 + RSH | cytosol | 4.4.1.13, 4.4.1.6, 4.4.1.8 | NZ_CP016278_1_1346368_1345160 | -
L-cystathionine L-homocysteine-lyase (deaminating; pyruvate-forming) | H2O + (2R)-2-azaniumyl-4-{[(2R)-2-azaniumyl-2-carboxylatoethyl]sulfanyl}butanoate -> Pyruvate + NH3 + Homocysteine | cytosol | 4.4.1.13, 4.4.1.6, 4.4.1.8 | NZ_CP016278_1_1346368_1345160 | -

Genes: NZ_CP016278_1_1361493_1362770, NZ_CP016278_1_3646229_3644937, NZ_CP016278_1_561856_563037, NZ_CP016278_1_653924_652644, NZ_CP016278_1_3794515_3793619, NZ_CP016278_1_391593_392096, NZ_CP016278_1_1346368_1345160, NZ_CP016278_1_608162_605820, NZ_CP016278_1_1361499_1362770